# Cardiolipin Biosynthesis CL(i-12:0/13:0/i-18:0/23:0) (SMP0228256)

Organism: Homo sapiens
Category: Metabolite Pathway / Metabolic

## Description
Cardiolipin (CL) is an important component of the inner mitochondrial membrane where it constitutes about 20% of the total lipid composition. It is essential for the optimal function of numerous enzymes that are involved in mitochondrial energy metabolism (Wikipedia). Cardiolipin biosynthesis occurs mainly in the mitochondria, but there also exists an alternative synthesis route for CDP-diacylglycerol that takes place in the endoplasmic reticulum. This second route may supplement this pathway. All membrane-localized enzymes are coloured dark green in the image. First, dihydroxyacetone phosphate (or glycerone phosphate) from glycolysis is used by the cytosolic enzyme glycerol-3-phosphate dehydrogenase [NAD(+)] to synthesize sn-glycerol 3-phosphate. Second, the mitochondrial outer membrane enzyme glycerol-3-phosphate acyltransferase esterifies an acyl-group to the sn-1 position of sn-glycerol 3-phosphate to form 1-acyl-sn-glycerol 3-phosphate (lysophosphatidic acid or LPA). Third, the enzyme 1-acyl-sn-glycerol-3-phosphate acyltransferase converts LPA into phosphatidic acid (PA or 1,2-diacyl-sn-glycerol 3-phosphate) by esterifying an acyl-group to the sn-2 position of the glycerol backbone. PA is then transferred to the inner mitochondrial membrane to continue cardiolipin synthesis. Fourth, magnesium-dependent phosphatidate cytidylyltransferase catalyzes the conversion of PA into CDP-diacylglycerol. Fifth, CDP-diacylglycerol--glycerol-3-phosphate 3-phosphatidyltransferase synthesizes phosphatidylglycerophosphate (PGP). Sixth, phosphatidylglycerophosphatase and protein-tyrosine phosphatase dephosphorylates PGP to form phosphatidylglycerol (PG). Last, cardiolipin synthase catalyzes the synthesis of cardiolipin by transferring a phosphatidyl group from a second CDP-diacylglycerol to PG. It requires a divalent metal cation cofactor.

## Reactions among these elements
1. Dihydroxyacetone phosphate + NADH => Glycerol 3-phosphate + NAD; catalyst: Glycerol-3-phosphate dehydrogenase [NAD(+)], cytoplasmic (GPD1)
2. Isododecanoyl-CoA + Glycerol 3-phosphate => Coenzyme A + LysoPA(i-12:0/0:0); catalyst: Glycerol-3-phosphate acyltransferase (GPAM)

## Proteins
Glycerol-3-phosphate dehydrogenase [NAD(+)], cytoplasmic (GPD1, P21695); 1-Acyl-sn-glycerol-3-phosphate acyltransferase epsilon (AGPAT5, Q9NUQ2); Phosphatidate cytidylyltransferase 2 (CDS2, O95674); CDP-diacylglycerol--glycerol-3-phosphate 3-phosphatidyltransferase, mitochondrial (PGS1, Q32NB8); Phosphatidylglycerophosphatase and protein-tyrosine phosphatase 1 (PTPMT1, Q8WUK0); Cardiolipin synthase (CRLS1, Q9UJA2); Glycerol-3-phosphate acyltransferase

## Genes in the diagram
GPAM

## Metabolites
Coenzyme A; Cytidine monophosphate; Cytidine triphosphate; Dihydroxyacetone phosphate; Glycerol 3-phosphate; Hydrogen Ion; Isododecanoyl-CoA; LysoPA(i-12:0/0:0); NAD; NADH; PG(16:0/16:0); Phosphate; Pyrophosphate; Tridecanoyl-CoA; Water

## References
PMID 16678169, PMID 21173190, PMID 22409430, PMID 16460752, PMID 24549054, PMID 7772607, PMID 14702039, PMID 17974005